A KEGG organism pathway
Organism: Acinetobacter sp. A1-4-2 (Prokaryotes > Bacteria > other Gammaproteobacteria > Acinetobacter)
Derived from the reference map by orthology, which does not show that the pathway is active here.
Only part of this genome's gene assignments is listed here.

Reaction sequence 1 (genes listed for only part of it):
1) S,S-Dimethyl-beta-propiothetin => 3-(Methylthio)propanoate. Reaction R10333.
2) 3-(Methylthio)propanoate => 3-(Methylthio)propanoyl-CoA. ATP + 3-(Methylthio)propanoate + CoA <=> AMP + Diphosphate + 3-(Methylthio)propanoyl-CoA (R10820, EC 6.2.1.44). Catalysed by 3-(methylthio)propionyl---CoA ligase: ABJ384_12355.
3) 3-(Methylthio)propanoyl-CoA => 3-(Methylthio)acryloyl-CoA. 3-(Methylthio)propanoyl-CoA + Acceptor <=> 3-(Methylthio)acryloyl-CoA + Reduced acceptor (R11130, EC 1.3.99.41). Catalysed by 3-(methylsulfanyl)propanoyl-CoA dehydrogenase: ABJ384_02845.
4) 3-(Methylthio)acryloyl-CoA => Methanethiol + Acetaldehyde. Reaction R10936.

Further reactions:
- Sulfate <=> Adenylyl sulfate. ATP + Sulfate <=> Diphosphate + Adenylyl sulfate (R00529, EC 2.7.7.4). Catalysed by sulfate adenylyltransferase subunit 1: cysN (ABJ384_10700); sulfate adenylyltransferase subunit 2: cysD (ABJ384_10705).
- O-Acetyl-L-serine + Hydrogen sulfide => L-Cysteine. O-Acetyl-L-serine + Hydrogen sulfide <=> L-Cysteine + Acetate (R00897, EC 2.5.1.47). Catalysed by cysteine synthase: cysK (ABJ384_07385).
- Alkanesulfonate => Sulfite. Alkanesulfonate + Reduced FMN + Oxygen <=> Aldehyde + FMN + Sulfite + H2O (R07210, EC 1.14.14.5). Catalysed by alkanesulfonate monooxygenase: ssuD (ABJ384_00185).
- Dimethyl sulfone => Methanesulfonic acid. Dimethyl sulfone + 2 Reduced FMN + 2 Oxygen <=> Methanesulfonic acid + Formaldehyde + 2 FMN + 2 H2O (R10203, EC 1.14.14.35). Catalysed by dimethylsulfone monooxygenase: sfnG (ABJ384_00650).
- Methanesulfonic acid => Sulfite. Methanesulfonic acid + Reduced FMN + Oxygen <=> FMN + Sulfite + H2O + Formaldehyde (R10206, EC 1.14.14.34, 1.14.14.5). Catalysed by alkanesulfonate monooxygenase: ssuD.

Other genes on the map:
- cysT (ABJ384_09715): sulfate/thiosulfate transport system permease protein [K02046]
- ABJ384_01415: sulfate ABC transporter substrate-binding protein [K23163]

Name of this pathway: Sulfur metabolism - Acinetobacter sp. A1-4-2
KEGG pathway acaz00920
Class: Metabolism > Energy metabolism
